Lipoate Biosynthesis and Incorporation I (SMP0643809)

Organism: Odoribacter laneus YIT 12061
Category: Metabolite Pathway / Metabolic
Propagated by homology from SMP0002119

Summary
Lipoate is an essential cofactor for key enzymes of oxidative metabolism. Mechanism of lipoate biosynthesis is similar to biotin biosynthesis. Octanoyltransferase facilitates the tranfer of octanoate moiety from octanoate-ACP to particular lysyl residues in lipoate-dependent enzymes. This process regenerates the acyl-carrier in the process, and create an octanylated domains in lipoate-dependent enzymes. Lipoyl synthase combines with S-adenosyl-L-methionine to generate an active lipoylated domain by converting the octanoyl side chain to an active lipoyl. Lipoyl synthase also split S-Adenosyl methionine (AdoMet) into 5'-deoxyadenosyl radical (later becomes 5'-deoxyadenosine by abstracting a hydrogen from a C-H bond) and L-methionine. L-methionine will undergo S-Adenosyl-L-Methionine Biosynthesis.